Tyrosine metabolism in Lactobacillus acidophilus
Subsystem of Lactobacillus acidophilus CIRM-BIA 442 (Tjmoutinho/Lactobacillus), a genome-scale metabolic model of Lactobacillus acidophilus. It holds 4 reactions and 4 genes.
The model file names no subsystems; reactions are grouped by the subsystem or pathway that their identifiers have in BiGG, VMH, KEGG or MetaCyc, so a group may be only a fragment of its pathway.

1. L-tyrosine carboxy-lyase (tyramine-forming), EC 4.1.1.25, 4.1.1.28
   H+ + L-Tyrosine → CO2 + Tyramine  (cytosol)
   Genes: 1226677_._3_._peg_._1062

2. 3,4-Dihydroxy-L-phenylalanine carboxy-lyase, EC 4.1.1.25, 4.1.1.28
   H+ + L-Dopa ⇌ CO2 + Dopamine  (cytosol)
   Genes: 1226677_._3_._peg_._1062

3. 4-Hydroxyphenylpyruvate:oxygen oxidoreductase (decarboxylating), EC 1.2.3.13
   O2 + 2 p-hydroxyphenylpyruvate ⇌ 2 CO2 + 2 4-Hydroxyphenylacetate  (cytosol)
   Genes: 1226677_._3_._peg_._19

4. 3,4-Dihydroxyphenylethyleneglycol:NAD+ oxidoreductase, EC 1.1.1.1
   NAD + 3,4-Dihydroxyphenylethyleneglycol ⇌ NADH + H+ + 3,4-Dihydroxymandelaldehyde  (cytosol)
   Genes: 1226677_._3_._peg_._1083 or 1226677_._3_._peg_._471